One subsystem of PSTv4 (gregmedlock/psy_recon), a genome-scale metabolic model of an organism or community that the file does not name: 5 reactions and 4 genes.
The model file names no subsystems; reactions are grouped by the subsystem or pathway that their identifiers have in BiGG, VMH, KEGG or MetaCyc, so a group may be only a fragment of its pathway.

1. L-aspartate:oxygen oxidoreductase, EC 1.4.3.16
   O2 + L-Aspartate → Iminoaspartate + H2O2 + H+  (cytosol)
   Genes: PSPTO_4225

2. ATP:nicotinamide-nucleotide adenylyltransferase, EC 2.7.7.1, 2.7.7.18
   Nicotinate ribonucleotide + ATP ⇌ Deamido-NAD + PPi  (cytosol)
   Genes: PSPTO_4828

3. deamido-NAD+:ammonia ligase (AMP-forming), EC 6.3.1.5, 6.3.5.1
   ATP + NH3 + Deamido-NAD → NAD + PPi + AMP + 2 H+  (cytosol)
   Genes: PSPTO_4922

4. ATP:nicotinamide-nucleotide adenylyltransferase, EC 2.7.7.1, 2.7.7.18
   Nicotinamide ribonucleotide + ATP ⇌ NAD + PPi  (cytosol)
   Genes: PSPTO_4828

5. NADPH:NAD+ oxidoreductase (B-specific), EC 1.6.1.1, 1.6.1.2, 1.6.1.3
   NAD + NADPH ⇌ NADH + NADP  (cytosol)
   Genes: PSPTO_2106

Subsystem: Nicotinate and nicotinamide metabolism